C5-Branched dibasic acid metabolism - Delftia sp. UGAL515B_04
KEGG pathway delu00660
Organism: Delftia sp. UGAL515B_04 (Prokaryotes > Bacteria > Betaproteobacteria > Delftia)
Derived from the reference map by orthology, which does not show that the pathway is active here.
Only part of this genome's gene assignments is listed here.
Class: Metabolism > Carbohydrate metabolism

Reactions
* (R)-2-Methylmalate <=> 2-Methylmaleate. (R)-2-Methylmalate <=> 2-Methylmaleate + H2O (R03896, EC 4.2.1.35). Catalysed by 3-isopropylmalate/(R)-2-methylmalate dehydratase small subunit: leuD (OK021_13220).
* 2-Methylmaleate <=> D-erythro-3-Methylmalate. 2-Methylmaleate + H2O <=> D-erythro-3-Methylmalate (R03898, EC 4.2.1.35). Catalysed by 3-isopropylmalate/(R)-2-methylmalate dehydratase small subunit: leuD.
* D-erythro-3-Methylmalate <=> 2-Oxobutanoate. 2-Oxobutanoate + CO2 + NADH + H+ <=> D-erythro-3-Methylmalate + NAD+ (R00994, EC 1.1.1.85). Catalysed by 3-isopropylmalate dehydrogenase: leuB (OK021_13215).
* Pyruvate => (S)-2-Acetolactate. (S)-2-Acetolactate + CO2 <=> 2 Pyruvate (R00226, EC 2.2.1.6). Catalysed by acetolactate synthase I/III small subunit: ilvN (OK021_15285).
* Itaconate <=> Itaconyl-CoA. ATP + Itaconate + CoA <=> ADP + Orthophosphate + Itaconyl-CoA (R02404, EC 6.2.1.5). Catalysed by succinyl-CoA synthetase alpha subunit: sucD (OK021_04125); succinyl-CoA synthetase beta subunit: sucC (OK021_04120).
